Transport, periplasmatic in Escherichia coli KTE60 (part 2 of 5)
Subsystem of AGORA2 Escherichia coli KTE60, a genome-scale metabolic model of Escherichia coli KTE60, version 2.01. It holds 1138 reactions.

212. N-(4-Hydroxyphenyl)Propanamide Glucuronide (AM5 Glucuronide) diffusion extracellular to periplasm
   N-(4-Hydroxyphenyl)Propanamide Glucuronide (AM5 Glucuronide) [extracellular space] <-> N-(4-Hydroxyphenyl)Propanamide Glucuronide (AM5 Glucuronide) [periplasm]

213. Glucuronate transport in via proton symport N-(4-Hydroxyphenyl)Propanamide Glucuronide (AM5 Glucuronide), periplasmatic
   N-(4-Hydroxyphenyl)Propanamide Glucuronide (AM5 Glucuronide) [periplasm] + H+ [periplasm] -> N-(4-Hydroxyphenyl)Propanamide Glucuronide (AM5 Glucuronide) [cytosol] + H+ [cytosol]

214. beta-glucuronidase reaction product export N-(4-Hydroxyphenyl)Propanamide (AM5), periplasmatic
   N-(4-Hydroxyphenyl)Propanamide (AM5) [cytosol] -> N-(4-Hydroxyphenyl)Propanamide (AM5) [periplasm]

215. N-(4-Hydroxyphenyl)Propanamide (AM5) diffusion extracellular to periplasm
   N-(4-Hydroxyphenyl)Propanamide (AM5) [extracellular space] <-> N-(4-Hydroxyphenyl)Propanamide (AM5) [periplasm]

216. Desmethylnoralfentanil Glucuronide (AM6 Glucuronide) diffusion extracellular to periplasm
   Desmethylnoralfentanil Glucuronide (AM6 Glucuronide) [extracellular space] <-> Desmethylnoralfentanil Glucuronide (AM6 Glucuronide) [periplasm]

217. Glucuronate transport in via proton symport Desmethylnoralfentanil Glucuronide (AM6 Glucuronide), periplasmatic
   Desmethylnoralfentanil Glucuronide (AM6 Glucuronide) [periplasm] + H+ [periplasm] -> Desmethylnoralfentanil Glucuronide (AM6 Glucuronide) [cytosol] + H+ [cytosol]

218. beta-glucuronidase reaction product export Desmethylnoralfentanil (AM6), periplasmatic
   Desmethylnoralfentanil (AM6) [cytosol] -> Desmethylnoralfentanil (AM6) [periplasm]

219. Desmethylnoralfentanil (AM6) diffusion extracellular to periplasm
   Desmethylnoralfentanil (AM6) [extracellular space] <-> Desmethylnoralfentanil (AM6) [periplasm]

220. Carboxylamiodarone Glucuronide (M19) diffusion extracellular to periplasm
   Carboxylamiodarone Glucuronide (M19) [extracellular space] <-> Carboxylamiodarone Glucuronide (M19) [periplasm]

221. Glucuronate transport in via proton symport Carboxylamiodarone Glucuronide (M19), periplasmatic
   Carboxylamiodarone Glucuronide (M19) [periplasm] + H+ [periplasm] -> Carboxylamiodarone Glucuronide (M19) [cytosol] + H+ [cytosol]

222. beta-glucuronidase reaction product export Carboxylamiodarone (M12), periplasmatic
   Carboxylamiodarone (M12) [cytosol] -> Carboxylamiodarone (M12) [periplasm]

223. Carboxylamiodarone (M12) diffusion extracellular to periplasm
   Carboxylamiodarone (M12) [extracellular space] <-> Carboxylamiodarone (M12) [periplasm]

224. Amiodarone Glucuronide (M16) diffusion extracellular to periplasm
   Amiodarone Glucuronide (M16) [extracellular space] <-> Amiodarone Glucuronide (M16) [periplasm]

225. Glucuronate transport in via proton symport Amiodarone Glucuronide (M16), periplasmatic
   Amiodarone Glucuronide (M16) [periplasm] + H+ [periplasm] -> Amiodarone Glucuronide (M16) [cytosol] + H+ [cytosol]

226. beta-glucuronidase reaction product export Amiodarone, periplasmatic
   Amiodarone [cytosol] -> Amiodarone [periplasm]

227. Amiodarone diffusion extracellular to periplasm
   Amiodarone [extracellular space] <-> Amiodarone [periplasm]

228. Amantadine M6 Glucuronide diffusion extracellular to periplasm
   Amantadine M6 Glucuronide [extracellular space] <-> Amantadine M6 Glucuronide [periplasm]

229. Glucuronate transport in via proton symport Amantadine M6 Glucuronide, periplasmatic
   Amantadine M6 Glucuronide [periplasm] + H+ [periplasm] -> Amantadine M6 Glucuronide [cytosol] + H+ [cytosol]

230. beta-glucuronidase reaction product export Oxidation Product Of M3 M6, periplasmatic
   Oxidation Product Of M3 M6 [cytosol] -> Oxidation Product Of M3 M6 [periplasm]

231. Oxidation Product Of M3 M6 diffusion extracellular to periplasm
   Oxidation Product Of M3 M6 [extracellular space] <-> Oxidation Product Of M3 M6 [periplasm]

232. 4-Aminobenzoylglycine Glucuronide diffusion extracellular to periplasm
   4-Aminobenzoylglycine Glucuronide [extracellular space] <-> 4-Aminobenzoylglycine Glucuronide [periplasm]

233. Glucuronate transport in via proton symport 4-Aminobenzoylglycine Glucuronide, periplasmatic
   4-Aminobenzoylglycine Glucuronide [periplasm] + H+ [periplasm] -> 4-Aminobenzoylglycine Glucuronide [cytosol] + H+ [cytosol]

234. beta-glucuronidase reaction product export 4-Aminobenzoylglycine, periplasmatic
   4-Aminobenzoylglycine [cytosol] -> 4-Aminobenzoylglycine [periplasm]

235. 4-Aminobenzoylglycine diffusion extracellular to periplasm
   4-Aminobenzoylglycine [extracellular space] <-> 4-Aminobenzoylglycine [periplasm]

236. L-arabinose diffusion extracellular to periplasm
   L-arabinose [extracellular space] <-> L-arabinose [periplasm]

237. L-arabinose transport via ABC system, periplasmatic, EC 3.6.3.17
   L-arabinose [periplasm] + ATP [cytosol] + H2O [cytosol] -> ADP [cytosol] + L-arabinose [cytosol] + H+ [cytosol] + phosphate [cytosol]

238. Arbutin diffusion extracellular to periplasm
   Arbutin [extracellular space] <-> Arbutin [periplasm]

239. arbutin transport via PEP:Pyr PTS, periplasmatic
   Arbutin [periplasm] + Phosphoenolpyruvate [cytosol] -> Arbutin 6-phosphate [cytosol] + Pyruvate [cytosol]

240. L-arginine diffusion extracellular to periplasm
   L-arginine [extracellular space] <-> L-arginine [periplasm]

241. Y+Lat2 Utilized Transport, periplasmatic
   L-arginine [periplasm] + Ornithine [cytosol] <-> L-arginine [cytosol] + Ornithine [periplasm]

242. ornithine transport via ABC system, periplasmatic, EC 3.6.3.21
   ATP [cytosol] + H2O [cytosol] + Ornithine [periplasm] -> ADP [cytosol] + H+ [cytosol] + Ornithine [cytosol] + phosphate [cytosol]

243. putrescine/ornithine antiporter, periplasmatic
   Ornithine [cytosol] + Putrescine [periplasm] <-> Ornithine [periplasm] + Putrescine [cytosol]

244. Ornithine diffusion extracellular to periplasm
   Ornithine [extracellular space] <-> Ornithine [periplasm]

245. putrescine excretion (cytosol to extracellular), periplasmatic
   Putrescine [cytosol] -> Putrescine [periplasm]

246. Putrescine-ABC transport, periplasmatic, EC 3.6.3.31
   ATP [cytosol] + H2O [cytosol] + Putrescine [periplasm] -> ADP [cytosol] + H+ [cytosol] + phosphate [cytosol] + Putrescine [cytosol]

247. putrescine transport in via proton symport, periplasmatic
   H+ [periplasm] + Putrescine [periplasm] -> H+ [cytosol] + Putrescine [cytosol]

248. Putrescine diffusion extracellular to periplasm
   Putrescine [extracellular space] <-> Putrescine [periplasm]

249. L-asparagine diffusion extracellular to periplasm
   L-asparagine [extracellular space] <-> L-asparagine [periplasm]

250. L-asparagine reversible transport via proton symport, periplasmatic
   L-asparagine [periplasm] + H+ [periplasm] <-> L-asparagine [cytosol] + H+ [cytosol]

251. L-aspartate diffusion extracellular to periplasm
   L-aspartate [extracellular space] <-> L-aspartate [periplasm]

252. L-aspartate transport via ABC system, periplasmatic, EC 3.6.3.21
   L-aspartate [periplasm] + ATP [cytosol] + H2O [cytosol] -> ADP [cytosol] + L-aspartate [cytosol] + H+ [cytosol] + phosphate [cytosol]

253. Aspartate transport via proton symport (2 H) irreversible, periplasmatic
   L-aspartate [periplasm] + 2 H+ [periplasm] -> L-aspartate [cytosol] + 2 H+ [cytosol]

254. L-asparate transport via proton symport (3 H), periplasmatic
   L-aspartate [periplasm] + 3 H+ [periplasm] -> L-aspartate [cytosol] + 3 H+ [cytosol]

255. beta-glucuronidase reaction product export atorvastatin-acid, periplasmatic
   atorvastatin-acid [cytosol] -> atorvastatin-acid [periplasm]

256. atorvastatin-acid diffusion extracellular to periplasm
   atorvastatin-acid [extracellular space] <-> atorvastatin-acid [periplasm]

257. atorvastatin-acyl-glucuronide / G2 diffusion extracellular to periplasm
   atorvastatin-acyl-glucuronide / G2 [extracellular space] <-> atorvastatin-acyl-glucuronide / G2 [periplasm]

258. Glucuronate transport in via proton symport atorvastatin-acyl-glucuronide / G2, periplasmatic
   atorvastatin-acyl-glucuronide / G2 [periplasm] + H+ [periplasm] -> atorvastatin-acyl-glucuronide / G2 [cytosol] + H+ [cytosol]

259. atorvastatin-ether-glucuronide -G1 diffusion extracellular to periplasm
   atorvastatin-ether-glucuronide -G1 [extracellular space] <-> atorvastatin-ether-glucuronide -G1 [periplasm]

260. Glucuronate transport in via proton symport atorvastatin-ether-glucuronide -G1, periplasmatic
   atorvastatin-ether-glucuronide -G1 [periplasm] + H+ [periplasm] -> atorvastatin-ether-glucuronide -G1 [cytosol] + H+ [cytosol]

261. atorvastatin-lactone-ether-glucuronide / G3 diffusion extracellular to periplasm
   atorvastatin-lactone-ether-glucuronide / G3 [extracellular space] <-> atorvastatin-lactone-ether-glucuronide / G3 [periplasm]

262. Glucuronate transport in via proton symport atorvastatin-lactone-ether-glucuronide / G3, periplasmatic
   atorvastatin-lactone-ether-glucuronide / G3 [periplasm] + H+ [periplasm] -> atorvastatin-lactone-ether-glucuronide / G3 [cytosol] + H+ [cytosol]

263. beta-glucuronidase reaction product export atorvastatin-lactone, periplasmatic
   atorvastatin-lactone [cytosol] -> atorvastatin-lactone [periplasm]

264. atorvastatin-lactone diffusion extracellular to periplasm
   atorvastatin-lactone [extracellular space] <-> atorvastatin-lactone [periplasm]

265. Bis-(P-Hydroxy-Phenyl)-Pyridyl-2-Methane Glucuronide diffusion extracellular to periplasm
   Bis-(P-Hydroxy-Phenyl)-Pyridyl-2-Methane Glucuronide [extracellular space] <-> Bis-(P-Hydroxy-Phenyl)-Pyridyl-2-Methane Glucuronide [periplasm]

266. Glucuronate transport in via proton symport Bis-(P-Hydroxy-Phenyl)-Pyridyl-2-Methane Glucuronide, periplasmatic
   Bis-(P-Hydroxy-Phenyl)-Pyridyl-2-Methane Glucuronide [periplasm] + H+ [periplasm] -> Bis-(P-Hydroxy-Phenyl)-Pyridyl-2-Methane Glucuronide [cytosol] + H+ [cytosol]

267. beta-glucuronidase reaction product export (Bis-(P-Hydroxyphenyl)-Pyridyl-2-Methane, periplasmatic
   (Bis-(P-Hydroxyphenyl)-Pyridyl-2-Methane [cytosol] -> (Bis-(P-Hydroxyphenyl)-Pyridyl-2-Methane [periplasm]

268. (Bis-(P-Hydroxyphenyl)-Pyridyl-2-Methane diffusion extracellular to periplasm
   (Bis-(P-Hydroxyphenyl)-Pyridyl-2-Methane [extracellular space] <-> (Bis-(P-Hydroxyphenyl)-Pyridyl-2-Methane [periplasm]

269. beta-glucuronidase reaction product export BILR 355, periplasmatic
   BILR 355 [cytosol] -> BILR 355 [periplasm]

270. BILR 355 diffusion extracellular to periplasm
   BILR 355 [extracellular space] <-> BILR 355 [periplasm]

271. BILR M10 diffusion extracellular to periplasm
   BILR M10 [extracellular space] <-> BILR M10 [periplasm]

272. Glucuronate transport in via proton symport BILR M10, periplasmatic
   BILR M10 [periplasm] + H+ [periplasm] -> BILR M10 [cytosol] + H+ [cytosol]

273. BILR M12 diffusion extracellular to periplasm
   BILR M12 [extracellular space] <-> BILR M12 [periplasm]

274. Glucuronate transport in via proton symport BILR M12, periplasmatic
   BILR M12 [periplasm] + H+ [periplasm] -> BILR M12 [cytosol] + H+ [cytosol]

275. beta-glucuronidase reaction product export BILR M14, periplasmatic
   BILR M14 [cytosol] -> BILR M14 [periplasm]

276. BILR M14 diffusion extracellular to periplasm
   BILR M14 [extracellular space] <-> BILR M14 [periplasm]

277. BILR M15 diffusion extracellular to periplasm
   BILR M15 [extracellular space] <-> BILR M15 [periplasm]

278. Glucuronate transport in via proton symport BILR M15, periplasmatic
   BILR M15 [periplasm] + H+ [periplasm] -> BILR M15 [cytosol] + H+ [cytosol]

279. BILR M16 diffusion extracellular to periplasm
   BILR M16 [extracellular space] <-> BILR M16 [periplasm]

280. Glucuronate transport in via proton symport BILR M16, periplasmatic
   BILR M16 [periplasm] + H+ [periplasm] -> BILR M16 [cytosol] + H+ [cytosol]

281. beta-glucuronidase reaction product export BILR M7, periplasmatic
   BILR M7 [cytosol] -> BILR M7 [periplasm]

282. BILR M7 diffusion extracellular to periplasm
   BILR M7 [extracellular space] <-> BILR M7 [periplasm]

283. Bosentan Glucuronide diffusion extracellular to periplasm
   Bosentan Glucuronide [extracellular space] <-> Bosentan Glucuronide [periplasm]

284. Glucuronate transport in via proton symport Bosentan Glucuronide, periplasmatic
   Bosentan Glucuronide [periplasm] + H+ [periplasm] -> Bosentan Glucuronide [cytosol] + H+ [cytosol]

285. beta-glucuronidase reaction product export Bosentan, periplasmatic
   Bosentan [cytosol] -> Bosentan [periplasm]

286. Bosentan diffusion extracellular to periplasm
   Bosentan [extracellular space] <-> Bosentan [periplasm]

287. Biotin diffusion extracellular to periplasm
   Biotin [extracellular space] <-> Biotin [periplasm]

288. Biotin uptake via permease (reversible), periplasmatic
   Biotin [periplasm] <-> Biotin [cytosol]

289. butanesulfonate diffusion extracellular to periplasm
   butanesulfonate [extracellular space] <-> butanesulfonate [periplasm]

290. butanesulfonate transport via ABC system, periplasmatic
   ATP [cytosol] + butanesulfonate [periplasm] + H2O [cytosol] -> ADP [cytosol] + butanesulfonate [cytosol] + H+ [cytosol] + phosphate [cytosol]

291. butyrate diffusion extracellular to periplasm
   Butyrate [extracellular space] <-> Butyrate [periplasm]

292. Butyrate Transport via Proton Symport, Reversible, periplasmatic
   Butyrate [periplasm] + H+ [periplasm] <-> Butyrate [cytosol] + H+ [cytosol]

293. Benzamide transport via proton symport, periplasm
   Benzamide [periplasm] + H+ [periplasm] <-> Benzamide [cytosol] + H+ [cytosol]

294. Benzoic Acid Glucuronide diffusion extracellular to periplasm
   Benzoic Acid Glucuronide [extracellular space] <-> Benzoic Acid Glucuronide [periplasm]

295. Glucuronate transport in via proton symport Benzoic Acid Glucuronide, periplasmatic
   Benzoic Acid Glucuronide [periplasm] + H+ [periplasm] -> Benzoic Acid Glucuronide [cytosol] + H+ [cytosol]

296. beta-glucuronidase reaction product export Benzoate, periplasmatic
   benzoate [cytosol] -> benzoate [periplasm]

297. benzoate diffusion extracellular to periplasm
   benzoate [extracellular space] <-> benzoate [periplasm]

298. chenodeoxycholate diffusion extracellular to periplasm
   chenodeoxycholate [extracellular space] <-> chenodeoxycholate [periplasm]

299. Bile acid transport, chenodeoxycholate, periplasmatic
   chenodeoxycholate [periplasm] + H+ [periplasm] <-> chenodeoxycholate [cytosol] + H+ [cytosol]

300. calcium(2+) diffusion extracellular to periplasm, EC 3.6.3.8
   calcium(2+) [extracellular space] <-> calcium(2+) [periplasm]

301. Calcium transport via proton antiport, irreversible, periplasmatic
   calcium(2+) [periplasm] + H+ [cytosol] -> calcium(2+) [cytosol] + H+ [periplasm]

302. S-carboxy ibuprofen glucuronide diffusion extracellular to periplasm
   S-carboxy ibuprofen glucuronide [extracellular space] <-> S-carboxy ibuprofen glucuronide [periplasm]

303. Glucuronate transport in via proton symport (in),S-carboxy ibuprofen glucuronide, periplasmatic
   S-carboxy ibuprofen glucuronide [periplasm] + H+ [periplasm] -> S-carboxy ibuprofen glucuronide [cytosol] + H+ [cytosol]

304. beta-glucuronidase reaction product export,S-carboxy ibuprofen, periplasmatic
   S-carboxy ibuprofen [cytosol] -> S-carboxy ibuprofen [periplasm]

305. S-carboxy ibuprofen diffusion extracellular to periplasm
   S-carboxy ibuprofen [extracellular space] <-> S-carboxy ibuprofen [periplasm]

306. Cob(I)alamin diffusion extracellular to periplasm
   Cob(I)alamin [extracellular space] <-> Cob(I)alamin [periplasm]

307. Cob(1)alamin transport via ABC system, periplasmatic, EC 3.6.3.33
   ATP [cytosol] + Cob(I)alamin [periplasm] + H2O [cytosol] -> ADP [cytosol] + Cob(I)alamin [cytosol] + H+ [cytosol] + phosphate [cytosol]

308. Cobalamin secretion, periplasmatic
   Cob(I)alamin [cytosol] -> Cob(I)alamin [periplasm]

309. Cob(II)alamin diffusion extracellular to periplasm
   Cob(II)alamin [extracellular space] <-> Cob(II)alamin [periplasm]

310. Cob(II)alamin transport via ABC system, periplasmatic
   ATP [cytosol] + Cob(II)alamin [periplasm] + H2O [cytosol] -> ADP [cytosol] + Cob(II)alamin [cytosol] + H+ [cytosol] + phosphate [cytosol]

311. Carbamazepine Glucuronide diffusion extracellular to periplasm
   Carbamazepine Glucuronide [extracellular space] <-> Carbamazepine Glucuronide [periplasm]

312. Glucuronate transport in via proton symport Carbamazepine Glucuronide, periplasmatic
   Carbamazepine Glucuronide [periplasm] + H+ [periplasm] -> Carbamazepine Glucuronide [cytosol] + H+ [cytosol]

313. beta-glucuronidase reaction product export Carbamazepine, periplasmatic
   Carbamazepine [cytosol] -> Carbamazepine [periplasm]

314. Carbamazepine diffusion extracellular to periplasm
   Carbamazepine [extracellular space] <-> Carbamazepine [periplasm]

315. cadmium transport out via ABC system, periplasmatic
   ATP [cytosol] + Cadmium [cytosol] + H2O [cytosol] -> ADP [cytosol] + Cadmium [periplasm] + H+ [cytosol] + phosphate [cytosol]

316. Cadmium diffusion extracellular to periplasm
   Cadmium [extracellular space] <-> Cadmium [periplasm]

317. CD6168 Glucuronide diffusion extracellular to periplasm
   CD6168 Glucuronide [extracellular space] <-> CD6168 Glucuronide [periplasm]

318. Glucuronate transport in via proton symport CD6168 Glucuronide, periplasmatic
   CD6168 Glucuronide [periplasm] + H+ [periplasm] -> CD6168 Glucuronide [cytosol] + H+ [cytosol]

319. beta-glucuronidase reaction product export CD6168, periplasmatic
   CD6168 [cytosol] -> CD6168 [periplasm]

320. CD6168 diffusion extracellular to periplasm
   CD6168 [extracellular space] <-> CD6168 [periplasm]

321. cellobiose diffusion extracellular to periplasm
   cellobiose [extracellular space] <-> cellobiose [periplasm]

322. cellobiose transport via PEPPyr PTS, periplasmatic
   cellobiose [periplasm] + Phosphoenolpyruvate [cytosol] -> 6-Phospho-beta-D-glucosyl-(1,4)-D-glucose [cytosol] + Pyruvate [cytosol]

323. L-cysteinylglycine diffusion extracellular to periplasm
   L-cysteinylglycine [extracellular space] <-> L-cysteinylglycine [periplasm]

324. L-cysteinylglycine transport via ABC system, periplasmatic
   ATP [cytosol] + L-cysteinylglycine [periplasm] + H2O [cytosol] -> ADP [cytosol] + L-cysteinylglycine [cytosol] + H+ [cytosol] + phosphate [cytosol]

325. Chloramphenicol 3-Glucuronide diffusion extracellular to periplasm
   Chloramphenicol 3-Glucuronide [extracellular space] <-> Chloramphenicol 3-Glucuronide [periplasm]

326. Glucuronate transport in via proton symport Chloramphenicol 3-Glucuronide, periplasmatic
   Chloramphenicol 3-Glucuronide [periplasm] + H+ [periplasm] -> Chloramphenicol 3-Glucuronide [cytosol] + H+ [cytosol]

327. beta-glucuronidase reaction product export Chloramphenicol, periplasmatic
   Chloramphenicol [cytosol] -> Chloramphenicol [periplasm]

328. Chloramphenicol diffusion extracellular to periplasm
   Chloramphenicol [extracellular space] <-> Chloramphenicol [periplasm]

329. Cholate diffusion extracellular to periplasm
   Cholate [extracellular space] <-> Cholate [periplasm]

330. Bile acid transport, cholate, periplasmatic
   Cholate [periplasm] + H+ [periplasm] <-> Cholate [cytosol] + H+ [cytosol]

331. Choline diffusion extracellular to periplasm
   Choline [extracellular space] <-> Choline [periplasm]

332. choline transport via proton symport, reversible, periplasmatic
   Choline [periplasm] + H+ [periplasm] <-> Choline [cytosol] + H+ [cytosol]

333. Citrate diffusion extracellular to periplasm
   Citrate [extracellular space] <-> Citrate [periplasm]

334. Citrate transport via succinate antiport, periplasmatic
   Citrate [periplasm] + Succinate [cytosol] <-> Citrate [cytosol] + Succinate [periplasm]

335. succinate transport via proton symport (2 H), periplasmatic
   2 H+ [periplasm] + Succinate [periplasm] -> 2 H+ [cytosol] + Succinate [cytosol]

336. Succinate transport via diffusion, periplasmatic
   Succinate [cytosol] <-> Succinate [periplasm]

337. Succintate transport via proton symport (3 H), periplasmatic
   3 H+ [periplasm] + Succinate [periplasm] -> 3 H+ [cytosol] + Succinate [cytosol]

338. Succinate diffusion extracellular to periplasm
   Succinate [extracellular space] <-> Succinate [periplasm]

339. iron (III) dicitrate transport via ABC system, periplasmatic
   ATP [cytosol] + 2 Citrate [periplasm] + Fe3+ [periplasm] + H2O [cytosol] -> ADP [cytosol] + 2 Citrate [cytosol] + Fe3+ [cytosol] + H+ [cytosol] + phosphate [cytosol]

340. Carboxycelecoxib Glucuronide diffusion extracellular to periplasm
   Carboxycelecoxib Glucuronide [extracellular space] <-> Carboxycelecoxib Glucuronide [periplasm]

341. Glucuronate transport in via proton symport Carboxycelecoxib Glucuronide, periplasmatic
   Carboxycelecoxib Glucuronide [periplasm] + H+ [periplasm] -> Carboxycelecoxib Glucuronide [cytosol] + H+ [cytosol]

342. beta-glucuronidase reaction product export Carboxycelecoxib, periplasmatic
   Carboxycelecoxib [cytosol] -> Carboxycelecoxib [periplasm]

343. Carboxycelecoxib diffusion extracellular to periplasm
   Carboxycelecoxib [extracellular space] <-> Carboxycelecoxib [periplasm]

344. Celecoxib Glucuronide diffusion extracellular to periplasm
   Celecoxib Glucuronide [extracellular space] <-> Celecoxib Glucuronide [periplasm]

345. Glucuronate transport in via proton symport Celecoxib Glucuronide, periplasmatic
   Celecoxib Glucuronide [periplasm] + H+ [periplasm] -> Celecoxib Glucuronide [cytosol] + H+ [cytosol]

346. beta-glucuronidase reaction product export Celecoxib, periplasmatic
   Celecoxib [cytosol] -> Celecoxib [periplasm]

347. Celecoxib diffusion extracellular to periplasm
   Celecoxib [extracellular space] <-> Celecoxib [periplasm]

348. beta-glucuronidase reaction product export Clopidogrel Carboxylic Acid, periplasmatic
   Clopidogrel Carboxylic Acid [cytosol] -> Clopidogrel Carboxylic Acid [periplasm]

349. Clopidogrel Carboxylic Acid diffusion extracellular to periplasm
   Clopidogrel Carboxylic Acid [extracellular space] <-> Clopidogrel Carboxylic Acid [periplasm]

350. Clopidogrel Acyl-Beta-D-Glucuronide diffusion extracellular to periplasm
   Clopidogrel Acyl-Beta-D-Glucuronide [extracellular space] <-> Clopidogrel Acyl-Beta-D-Glucuronide [periplasm]

351. Glucuronate transport in via proton symport Clopidogrel Acyl-Beta-D-Glucuronide, periplasmatic
   Clopidogrel Acyl-Beta-D-Glucuronide [periplasm] + H+ [periplasm] -> Clopidogrel Acyl-Beta-D-Glucuronide [cytosol] + H+ [cytosol]

352. Chloride diffusion extracellular to periplasm
   Chloride [extracellular space] <-> Chloride [periplasm]

353. Major Facilitator(MFS) TCDB:2.A.1.14.6, periplasmatic
   Chloride [periplasm] <-> Chloride [cytosol]

354. carbon dioxide diffusion extracellular to periplasm
   CO2 [extracellular space] <-> CO2 [periplasm]

355. CO2 Transporter via Diffusion, periplasmatic
   CO2 [periplasm] <-> CO2 [cytosol]

356. Co2+ diffusion extracellular to periplasm
   Co2+ [extracellular space] <-> Co2+ [periplasm]

357. cobalt transport in/out via permease (no H+), periplasmatic
   Co2+ [cytosol] <-> Co2+ [periplasm]

358. L-Carnitine diffusion extracellular to periplasm
   L-Carnitine [extracellular space] <-> L-Carnitine [periplasm]

359. Carnitine/butyrobetaine antiporter, periplasmatic
   L-Carnitine [periplasm] + gamma-butyrobetaine [cytosol] <-> L-Carnitine [cytosol] + gamma-butyrobetaine [periplasm]

360. gamma-butyrobetaine diffusion extracellular to periplasm
   gamma-butyrobetaine [extracellular space] <-> gamma-butyrobetaine [periplasm]

361. beta-glucuronidase reaction product export cerivastatin-M1, periplasmatic
   cerivastatin-M1 [cytosol] -> cerivastatin-M1 [periplasm]

362. cerivastatin-M1 diffusion extracellular to periplasm
   cerivastatin-M1 [extracellular space] <-> cerivastatin-M1 [periplasm]

363. beta-glucuronidase reaction product export cerivastatin-M23, periplasmatic
   cerivastatin-M23 [cytosol] -> cerivastatin-M23 [periplasm]

364. cerivastatin-M23 diffusion extracellular to periplasm
   cerivastatin-M23 [extracellular space] <-> cerivastatin-M23 [periplasm]

365. cytosine diffusion extracellular to periplasm
   cytosine [extracellular space] <-> cytosine [periplasm]

366. cytosine transport in via proton symport, periplasmatic
   cytosine [periplasm] + H+ [periplasm] -> cytosine [cytosol] + H+ [cytosol]

367. crotonobetaine diffusion extracellular to periplasm
   crotonobetaine [extracellular space] <-> crotonobetaine [periplasm]

368. Crotonobetaine transport, periplasmatic
   crotonobetaine [cytosol] -> crotonobetaine [periplasm]

369. Cu2+ diffusion extracellular to periplasm
   Cu2+ [extracellular space] <-> Cu2+ [periplasm]

370. Copper transport via ABC system, periplasmatic
   ATP [cytosol] + Cu2+ [periplasm] + H2O [cytosol] -> ADP [cytosol] + Cu2+ [cytosol] + H+ [cytosol] + phosphate [cytosol]

371. Copper export via ATPase, periplasmatic
   ATP [cytosol] + Cu2+ [cytosol] + H2O [cytosol] -> ADP [cytosol] + Cu2+ [periplasm] + H+ [cytosol] + phosphate [cytosol]

372. cerivastatin-M1-glucuronide diffusion extracellular to periplasm
   cerivastatin-M1-glucuronide [extracellular space] <-> cerivastatin-M1-glucuronide [periplasm]

373. Glucuronate transport in via proton symport cerivastatin-M1-glucuronide, periplasmatic
   cerivastatin-M1-glucuronide [periplasm] + H+ [periplasm] -> cerivastatin-M1-glucuronide [cytosol] + H+ [cytosol]

374. cerivastatin-M23-glucuronide diffusion extracellular to periplasm
   cerivastatin-M23-glucuronide [extracellular space] <-> cerivastatin-M23-glucuronide [periplasm]

375. Glucuronate transport in via proton symport cerivastatin-M23-glucuronide, periplasmatic
   cerivastatin-M23-glucuronide [periplasm] + H+ [periplasm] -> cerivastatin-M23-glucuronide [cytosol] + H+ [cytosol]

376. Cytidine diffusion extracellular to periplasm
   Cytidine [extracellular space] <-> Cytidine [periplasm]

377. Cytidine Transport in via Proton Symport, Reversible, periplasmatic
   Cytidine [periplasm] + H+ [periplasm] <-> Cytidine [cytosol] + H+ [cytosol]

378. Deaminated Amiodarone Glucuronide (M14) diffusion extracellular to periplasm
   Deaminated Amiodarone Glucuronide (M14) [extracellular space] <-> Deaminated Amiodarone Glucuronide (M14) [periplasm]

379. Glucuronate transport in via proton symport Deaminated Amiodarone Glucuronide (M14), periplasmatic
   Deaminated Amiodarone Glucuronide (M14) [periplasm] + H+ [periplasm] -> Deaminated Amiodarone Glucuronide (M14) [cytosol] + H+ [cytosol]

380. beta-glucuronidase reaction product export Deaminated Amiodarone (M5), periplasmatic
   Deaminated Amiodarone (M5) [cytosol] -> Deaminated Amiodarone (M5) [periplasm]

381. Deaminated Amiodarone (M5) diffusion extracellular to periplasm
   Deaminated Amiodarone (M5) [extracellular space] <-> Deaminated Amiodarone (M5) [periplasm]

382. 2-deoxyadenosine diffusion extracellular to periplasm
   2-deoxyadenosine [extracellular space] <-> 2-deoxyadenosine [periplasm]

383. deoxyadenosine transport in via proton symport reversible, periplasmatic
   2-deoxyadenosine [periplasm] + H+ [periplasm] <-> 2-deoxyadenosine [cytosol] + H+ [cytosol]

384. Diclofenac Acyl Glucuronide diffusion extracellular to periplasm
   Diclofenac Acyl Glucuronide [extracellular space] <-> Diclofenac Acyl Glucuronide [periplasm]

385. Glucuronate transport in via proton symport Diclofenac Acyl Glucuronide, periplasmatic
   Diclofenac Acyl Glucuronide [periplasm] + H+ [periplasm] -> Diclofenac Acyl Glucuronide [cytosol] + H+ [cytosol]

386. beta-glucuronidase reaction product export Diclofenac, periplasmatic
   Diclofenac [cytosol] -> Diclofenac [periplasm]

387. Diclofenac diffusion extracellular to periplasm
   Diclofenac [extracellular space] <-> Diclofenac [periplasm]

388. deoxycholic acid diffusion extracellular to periplasm
   deoxycholic acid [extracellular space] <-> deoxycholic acid [periplasm]

389. Deoxycytidine diffusion extracellular to periplasm
   Deoxycytidine [extracellular space] <-> Deoxycytidine [periplasm]

390. deoxycytidine transport in via proton symport reversible, periplasmatic
   Deoxycytidine [periplasm] + H+ [periplasm] <-> Deoxycytidine [cytosol] + H+ [cytosol]

391. Di-N-Desethylamiodarone Glucuronide Conjugate (DDEA_Glc)  diffusion extracellular to periplasm
   Di-N-Desethylamiodarone Glucuronide Conjugate (DDEA_Glc) [extracellular space] <-> Di-N-Desethylamiodarone Glucuronide Conjugate (DDEA_Glc) [periplasm]

392. Glucuronate transport in via proton symport Di-N-Desethylamiodarone Glucuronide Conjugate (DDEA_Glc), periplasmatic
   Di-N-Desethylamiodarone Glucuronide Conjugate (DDEA_Glc) [periplasm] + H+ [periplasm] -> Di-N-Desethylamiodarone Glucuronide Conjugate (DDEA_Glc) [cytosol] + H+ [cytosol]

393. beta-glucuronidase reaction product export Di-N-Desethylamiodarone (DDEA), periplasmatic
   Di-N-Desethylamiodarone (DDEA) [cytosol] -> Di-N-Desethylamiodarone (DDEA) [periplasm]

394. Di-N-Desethylamiodarone (DDEA)  diffusion extracellular to periplasm
   Di-N-Desethylamiodarone (DDEA) [extracellular space] <-> Di-N-Desethylamiodarone (DDEA) [periplasm]

395. Desmethylastemozole Glucuronide diffusion extracellular to periplasm
   Desmethylastemozole Glucuronide [extracellular space] <-> Desmethylastemozole Glucuronide [periplasm]

396. Glucuronate transport in via proton symport Desmethylastemozole Glucuronide, periplasmatic
   Desmethylastemozole Glucuronide [periplasm] + H+ [periplasm] -> Desmethylastemozole Glucuronide [cytosol] + H+ [cytosol]

397. beta-glucuronidase reaction product export Desmethylastemizole, periplasmatic
   Desmethylastemizole [cytosol] -> Desmethylastemizole [periplasm]

398. Desmethylastemizole diffusion extracellular to periplasm
   Desmethylastemizole [extracellular space] <-> Desmethylastemizole [periplasm]

399. Gemcitabine diffusion extracellular to periplasm
   Gemcitabine [extracellular space] <-> Gemcitabine [periplasm]

400. Cytidine Deaminase (Gemcitabine), periplasmatic
   Gemcitabine + H2O + H+ -> 2,2-Difluorodeoxyuridine + Ammonium  (periplasm)

401. 2,2-Difluorodeoxyuridine diffusion extracellular to periplasm
   2,2-Difluorodeoxyuridine [extracellular space] <-> 2,2-Difluorodeoxyuridine [periplasm]

402. glycochenodeoxycholate diffusion extracellular to periplasm
   glycochenodeoxycholate [extracellular space] <-> glycochenodeoxycholate [periplasm]

403. Deoxyguanosine diffusion extracellular to periplasm
   Deoxyguanosine [extracellular space] <-> Deoxyguanosine [periplasm]

404. deoxyguanosine transport in via proton symport, periplasmatic
   Deoxyguanosine [periplasm] + H+ [periplasm] -> Deoxyguanosine [cytosol] + H+ [cytosol]

405. 5,6-Dihydro-5-fluorouracil diffusion extracellular to periplasm
   5,6-Dihydro-5-fluorouracil [extracellular space] <-> 5,6-Dihydro-5-fluorouracil [periplasm]

406. 5,6-Dihydro 5-Fluoro Uracil Transport via Faciliated Diffusion, periplasmatic
   5,6-Dihydro-5-fluorouracil [periplasm] <-> 5,6-Dihydro-5-fluorouracil [cytosol]

407. Digoxin 16-Glucuronide diffusion extracellular to periplasm
   Digoxin 16-Glucuronide [extracellular space] <-> Digoxin 16-Glucuronide [periplasm]

408. Glucuronate transport in via proton symport Digoxin 16-Glucuronide, periplasmatic
   Digoxin 16-Glucuronide [periplasm] + H+ [periplasm] -> Digoxin 16-Glucuronide [cytosol] + H+ [cytosol]

409. beta-glucuronidase reaction product export Digoxin, periplasmatic
   Digoxin [cytosol] -> Digoxin [periplasm]

410. Digoxin diffusion extracellular to periplasm
   Digoxin [extracellular space] <-> Digoxin [periplasm]

411. Deoxyinosine diffusion extracellular to periplasm
   Deoxyinosine [extracellular space] <-> Deoxyinosine [periplasm]

412. deoxyinosine transport in via proton symport, periplasmatic
   Deoxyinosine [periplasm] + H+ [periplasm] -> Deoxyinosine [cytosol] + H+ [cytosol]

413. Deleobuvir Glucuronide diffusion extracellular to periplasm
   Deleobuvir Glucuronide [extracellular space] <-> Deleobuvir Glucuronide [periplasm]

414. Glucuronate transport in via proton symport Deleobuvir Glucuronide, periplasmatic
   Deleobuvir Glucuronide [periplasm] + H+ [periplasm] -> Deleobuvir Glucuronide [cytosol] + H+ [cytosol]

415. beta-glucuronidase reaction product export Deleobuvir, periplasmatic
   Deleobuvir [cytosol] -> Deleobuvir [periplasm]

416. Deleobuvir diffusion extracellular to periplasm
   Deleobuvir [extracellular space] <-> Deleobuvir [periplasm]

417. Dimethylamine diffusion extracellular to periplasm
   Dimethylamine [extracellular space] <-> Dimethylamine [periplasm]

418. Dimethylamine transport via proton symport, reversible, periplasmatic
   Dimethylamine [periplasm] + H+ [periplasm] <-> Dimethylamine [cytosol] + H+ [cytosol]

419. Dimethyl sulfoxide diffusion extracellular to periplasm
   Dimethyl sulfoxide [extracellular space] <-> Dimethyl sulfoxide [periplasm]

420. Dimethyl sulfide diffusion extracellular to periplasm
   Dimethyl sulfide [extracellular space] <-> Dimethyl sulfide [periplasm]

421. beta-glucuronidase reaction product export 5-O-Desmethyl Donepezil, periplasmatic
   5-O-Desmethyl Donepezil [cytosol] -> 5-O-Desmethyl Donepezil [periplasm]

422. 5-O-Desmethyl Donepezil diffusion extracellular to periplasm
   5-O-Desmethyl Donepezil [extracellular space] <-> 5-O-Desmethyl Donepezil [periplasm]

423. beta-glucuronidase reaction product export 6-O-Desmethyldonepezil, periplasmatic
   6-O-Desmethyldonepezil [cytosol] -> 6-O-Desmethyldonepezil [periplasm]

424. 6-O-Desmethyldonepezil diffusion extracellular to periplasm
   6-O-Desmethyldonepezil [extracellular space] <-> 6-O-Desmethyldonepezil [periplasm]

425. Donepezil Metabolite M11 diffusion extracellular to periplasm
   Donepezil Metabolite M11 [extracellular space] <-> Donepezil Metabolite M11 [periplasm]

426. Glucuronate transport in via proton symport Donepezil Metabolite M11, periplasmatic
   Donepezil Metabolite M11 [periplasm] + H+ [periplasm] -> Donepezil Metabolite M11 [cytosol] + H+ [cytosol]

427. Donepezil Metabolite M12 diffusion extracellular to periplasm
   Donepezil Metabolite M12 [extracellular space] <-> Donepezil Metabolite M12 [periplasm]

428. Glucuronate transport in via proton symport Donepezil Metabolite M12, periplasmatic
   Donepezil Metabolite M12 [periplasm] + H+ [periplasm] -> Donepezil Metabolite M12 [cytosol] + H+ [cytosol]

429. Donepezil Metabolite M13 diffusion extracellular to periplasm
   Donepezil Metabolite M13 [extracellular space] <-> Donepezil Metabolite M13 [periplasm]

430. Glucuronate transport in via proton symport Donepezil Metabolite M13, periplasmatic
   Donepezil Metabolite M13 [periplasm] + H+ [periplasm] -> Donepezil Metabolite M13 [cytosol] + H+ [cytosol]

431. Donepezil Metabolite M14 diffusion extracellular to periplasm
   Donepezil Metabolite M14 [extracellular space] <-> Donepezil Metabolite M14 [periplasm]

432. Glucuronate transport in via proton symport Donepezil Metabolite M14, periplasmatic
   Donepezil Metabolite M14 [periplasm] + H+ [periplasm] -> Donepezil Metabolite M14 [cytosol] + H+ [cytosol]

433. beta-glucuronidase reaction product export Donepezil Metabolite M9, periplasmatic
   Donepezil Metabolite M9 [cytosol] -> Donepezil Metabolite M9 [periplasm]

434. Donepezil Metabolite M9 diffusion extracellular to periplasm
   Donepezil Metabolite M9 [extracellular space] <-> Donepezil Metabolite M9 [periplasm]

435. Etravarine Dihydroxylated Glucuronide diffusion extracellular to periplasm
   Etravarine Dihydroxylated Glucuronide [extracellular space] <-> Etravarine Dihydroxylated Glucuronide [periplasm]

436. Glucuronate transport in via proton symport Etravarine Dihydroxylated Glucuronide, periplasmatic
   Etravarine Dihydroxylated Glucuronide [periplasm] + H+ [periplasm] -> Etravarine Dihydroxylated Glucuronide [cytosol] + H+ [cytosol]

437. beta-glucuronidase reaction product export Etravarine Dihydroxylated (M4  M5  M6), periplasmatic
   Etravarine Dihydroxylated (M4, M5, M6) [cytosol] -> Etravarine Dihydroxylated (M4, M5, M6) [periplasm]

438. Etravarine Dihydroxylated (M4, M5, M6) diffusion extracellular to periplasm
   Etravarine Dihydroxylated (M4, M5, M6) [extracellular space] <-> Etravarine Dihydroxylated (M4, M5, M6) [periplasm]

439. Dihydroxyvoriconazole Glucuronide diffusion extracellular to periplasm
   Dihydroxyvoriconazole Glucuronide [extracellular space] <-> Dihydroxyvoriconazole Glucuronide [periplasm]

440. Glucuronate transport in via proton symport Dihydroxyvoriconazole Glucuronide, periplasmatic
   Dihydroxyvoriconazole Glucuronide [periplasm] + H+ [periplasm] -> Dihydroxyvoriconazole Glucuronide [cytosol] + H+ [cytosol]

441. beta-glucuronidase reaction product export Dihydroxyvoriconazole, periplasmatic
   Dihydroxyvoriconazole [cytosol] -> Dihydroxyvoriconazole [periplasm]

442. Dihydroxyvoriconazole diffusion extracellular to periplasm
   Dihydroxyvoriconazole [extracellular space] <-> Dihydroxyvoriconazole [periplasm]

443. 2-deoxy-D-ribose diffusion extracellular to periplasm
   2-deoxy-D-ribose [extracellular space] <-> 2-deoxy-D-ribose [periplasm]

444. Deoxyribose transport via ABC system, periplasmatic
   ATP [cytosol] + 2-deoxy-D-ribose [periplasm] + H2O [cytosol] -> ADP [cytosol] + 2-deoxy-D-ribose [cytosol] + H+ [cytosol] + phosphate [cytosol]

445. Deoxyuridine diffusion extracellular to periplasm
   Deoxyuridine [extracellular space] <-> Deoxyuridine [periplasm]